De Novo Triacylglycerol Biosynthesis TG(18:3(9Z,12Z,15Z)/22:4(7Z,10Z,13Z,16Z)/18:4(6Z,9Z,12Z,15Z)) (SMP0025723, PW026598)

Organism: Homo sapiens
Category: Metabolic

Description:
A triglyceride (TG, triacylglycerol, TAG, or triacylglyceride) is an ester derived from glycerol and three fatty acids. Triglycerides are the main constituents of body fat in humans and other animals, as well as vegetable fat. They are also present in the blood to enable the bidirectional transference of adipose fat and blood glucose from the liver, and are a major component of human skin oils. (Wikipedia) De novo biosynthesis of triglycerides is also known as the phosphatidic acid pathway, and it is mainly associated with the liver and adipose tissue. All membrane-localized enzymes are coloured dark green in the image. First, dihydroxyacetone phosphate (or glycerone phosphate) from glycolysis is used by the cytosolic enzyme glycerol-3-phosphate dehydrogenase [NAD(+)] to synthesize sn-glycerol 3-phosphate. Second, the mitochondrial outer membrane enzyme glycerol-3-phosphate acyltransferase esterifies an acyl-group to the sn-1 position of sn-glycerol 3-phosphate to form 1-acyl-sn-glycerol 3-phosphate (lysophosphatidic acid or LPA). The next three steps are localized to the endoplasmic reticulum membrane. The enzyme 1-acyl-sn-glycerol-3-phosphate acyltransferase converts LPA into phosphatidic acid (1,2-diacyl-sn-glycerol 3-phosphate) by esterifying an acyl-group to the sn-2 position of the glycerol backbone. Next, magnesium-dependent phosphatidate phosphatase catalyzes the conversion of phosphatidic acid into diacylglycerol. Last, the enzyme diacylglycerol O-acyltransferase synthesizes triacylglycerol from diacylglycerol and a fatty acyl-CoA.

Reactions:
1. NADH + Dihydroxyacetone phosphate + Hydrogen Ion => NAD + Glycerol 3-phosphate; catalysed by Glycerol-3-phosphate dehydrogenase [NAD(+)], cytoplasmic (GPD1)
2. alpha-Linolenoyl-CoA + Glycerol 3-phosphate => Coenzyme A + LPA(18:3(9Z,12Z,15Z)/0:0); catalysed by Glycerol-3-phosphate acyltransferase 1, mitochondrial (GPAM)
3. LPA(18:3(9Z,12Z,15Z)/0:0) + Adrenoyl-CoA => Coenzyme A + PA(18:3(9Z,12Z,15Z)/22:4(7Z,10Z,13Z,16Z)); catalysed by 1-acyl-sn-glycerol-3-phosphate acyltransferase alpha (AGPAT1)
4. Water + PA(18:3(9Z,12Z,15Z)/22:4(7Z,10Z,13Z,16Z)) => DG(18:3(9Z,12Z,15Z)/22:4(7Z,10Z,13Z,16Z)/0:0) + Phosphate; catalysed by Phosphatidate phosphatase LPIN1 (LPIN1)
5. DG(18:3(9Z,12Z,15Z)/22:4(7Z,10Z,13Z,16Z)/0:0) + Stearidonoyl-CoA => Coenzyme A + TG(18:3(9Z,12Z,15Z)/22:4(7Z,10Z,13Z,16Z)/18:4(6Z,9Z,12Z,15Z)); catalysed by Diacylglycerol O-acyltransferase 1 (DGAT1)

Linked pathways:
Glycolysis via Dihydroxyacetone phosphate

Proteins:
Glycerol-3-phosphate acyltransferase 1, mitochondrial (GPAM, Q9HCL2); Glycerol-3-phosphate dehydrogenase [NAD(+)], cytoplasmic (GPD1, P21695); 1-acyl-sn-glycerol-3-phosphate acyltransferase alpha (AGPAT1, Q99943); Diacylglycerol O-acyltransferase 1 (DGAT1, O75907); Phosphatidate phosphatase LPIN1 (LPIN1, Q14693)

Metabolites:
Adrenoyl-CoA; Coenzyme A; DG(18:3(9Z,12Z,15Z)/22:4(7Z,10Z,13Z,16Z)/0:0); Dihydroxyacetone phosphate; Glycerol 3-phosphate; Hydrogen Ion; LPA(18:3(9Z,12Z,15Z)/0:0); NAD; NADH; PA(18:3(9Z,12Z,15Z)/22:4(7Z,10Z,13Z,16Z)); Phosphate; Stearidonoyl-CoA; TG(18:3(9Z,12Z,15Z)/22:4(7Z,10Z,13Z,16Z)/18:4(6Z,9Z,12Z,15Z)); Water; alpha-Linolenoyl-CoA

References:
PMID 18238778, PMID 21873652, PMID 16214399, PMID 8944226, PMID 24549054, PMID 7772607, PMID 14702039, PMID 17974005